Inositol phosphate metabolism in an organism or community that the file does not name
Subsystem of Model Exported from COBRA Toolbox (emilpaulitz/PCM), a genome-scale metabolic model of an organism or community that the file does not name. It holds 6 reactions and 3 genes.

- D-Glucose 6-phosphate + 0.447034 prot_standard => 1D-myo-Inositol 3-phosphate in the chloroplast. 1D-myo-inositol-3-phosphate lyase (isomerizing) (EC 5.5.1.4), no gene assigned.
- H2O, water + 1D-myo-Inositol 3-phosphate + 0.0419206 prot_Q94F00 => Orthophosphate + 2 H+, proton + myo-Inositol in the chloroplast. 1D-myo-inositol 3-phosphate phosphohydrolase (EC 3.1.3.25), encoded by At1g31190. Imported from aragem model, gpr from Uniprot
- Adenosine 5-triphosphate + H+, proton + myo-Inositol + 0.447034 prot_standard => Adenosine 5-diphosphate + 1D-myo-Inositol 3-phosphate in the chloroplast. ATP:1D-myo-inositol 3-phosphotransferase; (EC 2.7.1.64), no gene assigned. Evidence and GPR from Uniprot or BRENDA
- H2O, water + 1D-myo-Inositol 3-phosphate + 0.03963 prot_Q6NPM8 => Orthophosphate + 2 H+, proton + myo-Inositol in the chloroplast. 1D-myo-inositol 3-phosphate phosphohydrolase (EC 3.1.3.25), encoded by At4g39120. Imported from aragem model, gpr from Uniprot
- Glyceraldehyde 3-phosphate + 0.00227774 prot_G00505 => glycerone phosphate in the chloroplast. D-glyceraldehyde-3-phosphate aldose-ketose-isomerase (EC 5.3.1.1), encoded by ATTanz_1_2G21350.
- glycerone phosphate + 0.00711163 prot_G00505 => Glyceraldehyde 3-phosphate in the chloroplast. D-glyceraldehyde-3-phosphate aldose-ketose-isomerase (reversible) (EC 5.3.1.1), encoded by ATTanz_1_2G21350.

Genes: ATTanz_1_2G21350, At1g31190, At4g39120